KBase model GCF_001027025.1: Fatty acid biosynthesis
Organism: Kosmotoga pacifica
21 reactions and 9 genes.
The model file names no subsystems; reactions are grouped by the subsystem or pathway that their identifiers have in BiGG, VMH, KEGG or MetaCyc, so a group may be only a fragment of its pathway.

reaction | equation | compartment | EC | gene rule | PMID
biotin-carboxyl-carrier-protein:carbon-dioxide ligase (ADP-forming) | ATP + H2CO3 + Holo-[carboxylase] <=> ADP + Phosphate + H+ + Carboxybiotin-carboxyl-carrier protein | cytosol | 6.3.4.14 | IX53_RS04595 and IX53_RS04700 | -
[Acyl-carrier-protein] acetyltransferase | CoA + H+ + hexadecanoyl-acp <=> Palmitoyl-CoA + ACP | cytosol | - | IX53_RS08245 | -
Malonyl-CoA:[acyl-carrier-protein] S-malonyltransferase | H+ + Malonyl-CoA + ACP <=> CoA + Malonyl-acyl-carrierprotein- | cytosol | 2.3.1.39, 2.3.1.85, 2.3.1.86 | IX53_RS08245 | -
butyryl-[acyl-carrier protein]:malonyl-[acyl-carrier-protein] C-acyltransferase (decarboxylating) | Butyryl-ACP + Malonyl-acyl-carrierprotein- => CO2 + 3-Oxohexanoyl-[acp] + ACP | cytosol | 2.3.1.179, 2.3.1.180, 2.3.1.41 | IX53_RS00825 and IX53_RS08230 and IX53_RS08255 | -
(3R)-3-Hydroxyhexanoyl-[acyl-carrier-protein]:NADP+ oxidoreductase | NADP + D-3-Hydroxyhexanoyl-[acp] <=> NADPH + 3-Oxohexanoyl-[acp] | cytosol | 1.1.1.100, 2.3.1.85, 2.3.1.86 | IX53_RS01735 and IX53_RS00830 and IX53_RS08240 | -
acetyl-CoA:[acyl-carrier-protein] S-acetyltransferase | Acetyl-CoA + ACP <=> CoA + Acetyl-ACP | cytosol | 2.3.1.179, 2.3.1.180, 2.3.1.38 | IX53_RS00825 and IX53_RS08230 and IX53_RS08255 | -
Acyl-[acyl-carrier-protein]:malonyl-[acyl-carrier-protein] C-acyltransferase (decarboxylating) | Malonyl-acyl-carrierprotein- + Acetyl-ACP => CO2 + Acetoacetyl-ACP + ACP | cytosol | 2.3.1.179, 2.3.1.180, 2.3.1.41 | IX53_RS00825 and IX53_RS08230 and IX53_RS08255 | -
(3R)-3-Hydroxybutanoyl-[acyl-carrier protein]:NADP+ oxidoreductase | NADP + (R)-3-Hydroxybutanoyl-[acyl-carrier protein] <=> NADPH + Acetoacetyl-ACP | cytosol | 1.1.1.100, 2.3.1.85, 2.3.1.86 | IX53_RS01735 and IX53_RS00830 and IX53_RS08240 | -
fatty-acyl-ACP synthase (n-C14:0ACP), mitochondrial | H2O + 2 NADP + CO2 + Myristoyl-ACP + ACP => 2 NADPH + 2 H+ + Dodecanoyl-ACP + Malonyl-acyl-carrierprotein- | cytosol | - | - | -
dodecanoyl-[acyl-carrier-protein]:malonyl-[acyl-carrier-protein] C-acyltransferase (decarboxylating) | Dodecanoyl-ACP + Malonyl-acyl-carrierprotein- => CO2 + 3-oxotetradecanoyl-acp + ACP | cytosol | 2.3.1.179, 2.3.1.180, 2.3.1.41 | IX53_RS00825 and IX53_RS08230 and IX53_RS08255 | -
(3R)-3-Hydroxytetradecanoyl-[acyl-carrier-protein]:NADP+ oxidoreductase | NADP + HMA <=> NADPH + 3-oxotetradecanoyl-acp | cytosol | 1.1.1.100, 2.3.1.85, 2.3.1.86 | IX53_RS01735 and IX53_RS00830 and IX53_RS08240 | -
hexanoyl-[acyl-carrier protein]:malonyl-[acyl-carrier-protein] C-acyltransferase (decarboxylating) | H+ + Hexanoyl-ACP + Malonyl-acyl-carrierprotein- => CO2 + 3-oxooctanoyl-acp + ACP | cytosol | 2.3.1.179, 2.3.1.180, 2.3.1.41 | IX53_RS00825 and IX53_RS08230 and IX53_RS08255 | -
(3R)-3-Hydroxyoctanoyl-[acyl-carrier-protein]:NADP+ oxidoreductase | NADP + (R)-3-Hydroxyoctanoyl-[acyl-carrier protein] <=> NADPH + H+ + 3-oxooctanoyl-acp | cytosol | 1.1.1.100, 2.3.1.85, 2.3.1.86 | IX53_RS01735 and IX53_RS00830 and IX53_RS08240 | -
Decanoyl-[acyl-carrier protein]:malonyl-[acyl-carrier-protein] C-acyltransferase (decarboxylating) | Decanoyl-ACP + Malonyl-acyl-carrierprotein- => CO2 + 3-oxododecanoyl-acp + ACP | cytosol | 2.3.1.179, 2.3.1.180, 2.3.1.41 | IX53_RS00825 and IX53_RS08230 and IX53_RS08255 | -
(3R)-3-Hydroxydodecanoyl-[acyl-carrier-protein]:NADP+ oxidoreductase | NADP + D-3-Hydroxydodecanoyl-[acp] <=> NADPH + 3-oxododecanoyl-acp | cytosol | 1.1.1.100, 2.3.1.85, 2.3.1.86 | IX53_RS01735 and IX53_RS00830 and IX53_RS08240 | -
Tetradecanoyl-[acyl-carrier protein]:malonyl-[acyl-carrier-protein] C-acyltransferase (decarboxylating) | Myristoyl-ACP + Malonyl-acyl-carrierprotein- => CO2 + 3-oxohexadecanoyl-acp + ACP | cytosol | 2.3.1.179, 2.3.1.180, 2.3.1.41 | IX53_RS00825 and IX53_RS08230 and IX53_RS08255 | -
(3R)-3-Hydroxypalmitoyl-[acyl-carrier-protein]:NADP+ oxidoreductase | NADP + R-3-hydroxypalmitoyl-acyl-carrierprotein- <=> NADPH + 3-oxohexadecanoyl-acp | cytosol | 1.1.1.100, 2.3.1.85, 2.3.1.86 | IX53_RS01735 and IX53_RS00830 and IX53_RS08240 | -
Octanoyl-[acyl-carrier protein]:malonyl-[acyl-carrier-protein] C-acyltransferase (decarboxylating) | Octanoyl-ACP + Malonyl-acyl-carrierprotein- => CO2 + 3-oxodecanoyl-acp + ACP | cytosol | 2.3.1.179, 2.3.1.180, 2.3.1.41 | IX53_RS00825 and IX53_RS08230 and IX53_RS08255 | -
(3R)-3-Hydroxydecanoyl-[acyl-carrier-protein]:NADP+ oxidoreductase | NADP + (R)-3-Hydroxydecanoyl-[acyl-carrier protein] <=> NADPH + H+ + 3-oxodecanoyl-acp | cytosol | 1.1.1.100, 2.3.1.85, 2.3.1.86 | IX53_RS01735 and IX53_RS00830 and IX53_RS08240 | -
Acetyl-CoA:carbon-dioxide ligase (ADP-forming) | ATP + Acetyl-CoA + H2CO3 <=> ADP + Phosphate + H+ + Malonyl-CoA | cytosol | 6.4.1.2 | IX53_RS04700 | -
Myristicoyl-CoA desaturase (n-C14:0CoA -> n-C14:1CoA) | 2 H2O + NADP + Tetradecenoyl-CoA => NADPH + O2 + 2 H+ + Myristoyl-CoA | cytosol | - | - | -

Genes: IX53_RS00825, IX53_RS08230, IX53_RS08255, IX53_RS04595, IX53_RS04700, IX53_RS08245, IX53_RS01735, IX53_RS00830, IX53_RS08240